One subsystem of AGORA2 Streptococcus pneumoniae gamPNI0373, a genome-scale metabolic model of Streptococcus pneumoniae gamPNI0373, version 2.01: 3 reactions and 2 genes.

reaction | equation | compartment | EC | gene rule | PMID
Dimethylallyltranstransferase | Dimethylallyl diphosphate + Isopentenyl diphosphate => Geranyl diphosphate + Diphosphate | cytosol | 2.5.1.1 | unknown genes and HMPREF1038_RS05965 | -
Geranyltranstransferase | Geranyl diphosphate + Isopentenyl diphosphate => Farnesyl diphosphate + Diphosphate | cytosol | 2.5.1.10 | unknown genes and HMPREF1038_RS05965 and unknown gene | -
Farnesyltranstransferase (Trans, Trans, Cis-Geranylgeranyl Diphosphate-Generating) | Farnesyl diphosphate + Isopentenyl diphosphate => Diphosphate + trans,trans,cis-Geranylgeranyl diphosphate | cytosol | 2.5.1.- | HMPREF1038_RS01555 | -

Subsystem: Cholesterol metabolism